Path2Models BMID000000142503: Carotenoid biosynthesis
Organism: Cronobacter sakazakii ES15
12 reactions and 3 genes.
The model assigns no subsystems; reactions are grouped by the KEGG pathway of their KEGG reaction, so a group may be only a fragment of its pathway. Arrows are two-way because the pipeline did not curate directions.

- all-trans-beta-carotene <-> gamma-carotene in the intracellular. carotenoid beta-end group lyase (decyclizing) (EC 5.5.1.19), encoded by ES15_0619. KEGG R03824.
- lycopene <-> gamma-carotene in the intracellular. carotenoid beta-end group lyase (decyclizing) (EC 5.5.1.19), encoded by ES15_0619. KEGG R05341.
- delta-carotene <-> alpha-carotene in the intracellular. carotenoid beta-end group lyase (decyclizing) (EC 5.5.1.-, 5.5.1.19), encoded by ES15_0619. KEGG R06962.
- 2 Geranylgeranyl diphosphate <-> diphosphate(3-) + (1R,2R,3R)-prephytoene diphosphate in the intracellular. Geranylgeranyl-diphosphate:geranylgeranyl-diphosphate geranylgeranyltransferase (EC 2.5.1.32, 2.5.1.99), encoded by ES15_0617. KEGG R02065.
- diphosphate(3-) + 15-cis-phytoene <-> (1R,2R,3R)-prephytoene diphosphate in the intracellular. prephytoene diphosphate:geranylgeranyl-diphosphate geranylgeranyltransferase (EC 2.5.1.32), encoded by ES15_0617. KEGG R04218.
- diphosphate(3-) + all-trans-phytoene <-> (1R,2R,3R)-prephytoene diphosphate in the intracellular. prephytoene diphosphate:geranylgeranyl-diphosphate geranylgeranyltransferase (EC 2.5.1.32, 2.5.1.99), encoded by ES15_0617. KEGG R07270.
- beta-zeacarotene <-> 7,8-Dihydro-beta-carotene in the intracellular. carotenoid beta-end group lyase (decyclizing) (EC 5.5.1.19), encoded by ES15_0619. KEGG R07856.
- neurosporene <-> beta-zeacarotene in the intracellular. carotenoid beta-end group lyase (decyclizing) (EC 5.5.1.-, 5.5.1.19), encoded by ES15_0619. KEGG R04801.
- 15-cis-phytoene + an oxidized electron acceptor <-> all-trans-phytofluene + AH2 in the intracellular. 15-cis-phytoene:acceptor oxidoreductase (EC 1.3.99.-, 1.3.99.28, 1.3.99.29, 1.3.99.30, 1.3.99.31), encoded by ES15_0618. KEGG R09692.
- all-trans-zeta-carotene + AH2 <-> all-trans-phytofluene + an oxidized electron acceptor in the intracellular. 15-cis-phytoene:acceptor oxidoreductase (EC 1.3.5.5, 1.3.99.-, 1.3.99.28, 1.3.99.29, 1.3.99.30, 1.3.99.31), encoded by ES15_0618. KEGG R04787.
- 2 H2O + lycopene + an oxidized electron acceptor <-> AH2 + dioxygen + neurosporene in the intracellular. Neurosporene, hydrogen-donor:oxygen oxidoreductase (EC 1.3.5.6, 1.3.99.26, 1.3.99.30, 1.3.99.31), encoded by ES15_0618. KEGG R04800.
- 2 H2O + an oxidized electron acceptor + neurosporene <-> all-trans-zeta-carotene + AH2 + dioxygen in the intracellular. zeta-Carotene, hydrogen-donor:oxygen oxidoreductase (EC 1.3.5.6, 1.3.99.26, 1.3.99.28, 1.3.99.30, 1.3.99.31), encoded by ES15_0618. KEGG R04798.